One subsystem of 1382926.3 (emmamglass/Bacterial_Pathogens_GENRE_Database), a genome-scale metabolic model of Helicobacter pylori oki828: 10 reactions and 7 genes.
The model file names no subsystems; reactions are grouped by the subsystem or pathway that their identifiers have in BiGG, VMH, KEGG or MetaCyc, so a group may be only a fragment of its pathway.
The model names genes by KEGG entries, such as hpd:KHP_0323. These are probably homologs, not this organism's own genes.

1. 2,3-Dihydroxy-3-Methylbutanoate:Nadp+ Oxidoreductase (Isomerizing), EC 1.1.1.86
   ALCTT + NADPH + H+ <-> 2,3-Dihydroxy-isovalerate + NADP  (cytosol)
   Genes: hpd:KHP_0323

2. CoA:apo-[acyl-carrier-protein] pantetheinephosphotransferase, EC 2.7.8.-, 2.7.8.7
   apo-ACP + CoA <-> Adenosine 3-5-bisphosphate + ACP  (cytosol)
   Genes: hpyd:HPOKI128_03865

3. ATP:pantothenate 4'-phosphotransferase, EC 2.7.1.33, 2.7.1.34
   Pantetheine + ATP <-> Phosphopantetheine + ADP + H+  (cytosol)
   Genes: hpyg:HPOKI673_04375

4. Pantetheine-Phosphate Adenylyltransferase, EC 2.7.7.3
   ATP + Phosphopantetheine -> Dephospho-CoA + PPi  (cytosol)
   Genes: hpyg:HPOKI673_07370

5. Dephospho-Coa Kinase, EC 2.7.1.24
   ATP + Dephospho-CoA -> ADP + CoA + H+  (cytosol)
   Genes: hpyh:HPOKI828_04235

6. ATP:pantothenate 4'-phosphotransferase, EC 2.7.1.33
   ATP + PAN <-> ADP + H+ + 4-phosphopantothenate  (cytosol)
   Genes: hpyg:HPOKI673_04375

7. (R)-4'-Phosphopantothenate:L-Cysteine Ligase, EC 6.3.2.5
   4-phosphopantothenate + CTP + L-Cysteine -> PPi + CMP + 2 H+ + (R)-4'-Phosphopantothenoyl-L-cysteine  (cytosol)
   Genes: hpyh:HPOKI828_04290

8. N-[(R)-4'-Phosphopantothenoyl]-L-cysteine carboxy-lyase, EC 4.1.1.36
   (R)-4'-Phosphopantothenoyl-L-cysteine + H+ -> Phosphopantetheine + CO2  (cytosol)
   Genes: hpyh:HPOKI828_04290

9. ATP:pantothenate 4'-phosphotransferase, EC 2.7.1.33
   N-Pantothenoylcysteine + ATP <-> ADP + H+ + (R)-4'-Phosphopantothenoyl-L-cysteine  (cytosol)
   Genes: hpyg:HPOKI673_04375

10. 3-CH3-2-OXOBUTANOATE-OH-CH3-XFER-RXN, EC 2.1.2.11
   H2O + 3-Methyl-2-oxobutanoate + 5-10-Methylenetetrahydrofolate <-> 2-Dehydropantoate + Tetrahydrofolate  (cytosol)
   Genes: hpye:HPOKI154_02060

Genes: hpd:KHP_0323, hpyh:HPOKI828_04290, hpyd:HPOKI128_03865, hpyg:HPOKI673_04375, hpyg:HPOKI673_07370, hpye:HPOKI154_02060, hpyh:HPOKI828_04235

Subsystem: Pantothenate and CoA biosynthesis